Cardiolipin Biosynthesis CL(16:1(9Z)/18:1(11Z)/18:1(9Z)/22:6(4Z,7Z,10Z,13Z,16Z,19Z)) (SMP0069112, PW070125)

Organism: Mus musculus
Category: Metabolic

Summary:
Cardiolipin (CL) is an important component of the inner mitochondrial membrane where it constitutes about 20% of the total lipid composition. It is essential for the optimal function of numerous enzymes that are involved in mitochondrial energy metabolism (Wikipedia). Cardiolipin biosynthesis occurs mainly in the mitochondria, but there also exists an alternative synthesis route for CDP-diacylglycerol that takes place in the endoplasmic reticulum. This second route may supplement this pathway. All membrane-localized enzymes are coloured dark green in the image. First, dihydroxyacetone phosphate (or glycerone phosphate) from glycolysis is used by the cytosolic enzyme glycerol-3-phosphate dehydrogenase [NAD(+)] to synthesize sn-glycerol 3-phosphate. Second, the mitochondrial outer membrane enzyme glycerol-3-phosphate acyltransferase esterifies an acyl-group to the sn-1 position of sn-glycerol 3-phosphate to form 1-acyl-sn-glycerol 3-phosphate (lysophosphatidic acid or LPA). Third, the enzyme 1-acyl-sn-glycerol-3-phosphate acyltransferase converts LPA into phosphatidic acid (PA or 1,2-diacyl-sn-glycerol 3-phosphate) by esterifying an acyl-group to the sn-2 position of the glycerol backbone. PA is then transferred to the inner mitochondrial membrane to continue cardiolipin synthesis. Fourth, magnesium-dependent phosphatidate cytidylyltransferase catalyzes the conversion of PA into CDP-diacylglycerol. Fifth, CDP-diacylglycerol--glycerol-3-phosphate 3-phosphatidyltransferase synthesizes phosphatidylglycerophosphate (PGP). Sixth, phosphatidylglycerophosphatase and protein-tyrosine phosphatase dephosphorylates PGP to form phosphatidylglycerol (PG). Last, cardiolipin synthase catalyzes the synthesis of cardiolipin by transferring a phosphatidyl group from a second CDP-diacylglycerol to PG. It requires a divalent metal cation cofactor.

Proteins:
Glycerol-3-phosphate acyltransferase 1, mitochondrial (Gpam, Q61586); Phosphatidylglycerophosphatase and protein-tyrosine phosphatase 1 (Ptpmt1, Q66GT5); CDP-diacylglycerol--glycerol-3-phosphate 3-phosphatidyltransferase, mitochondrial (Pgs1, Q8BHF7); Phosphatidate cytidylyltransferase 2 (Cds2, Q99L43); 1-acyl-sn-glycerol-3-phosphate acyltransferase epsilon (Agpat5, Q9D1E8); Cardiolipin synthase (CMP-forming) (Crls1, Q80ZM8); Glycerol-3-phosphate dehydrogenase [NAD(+)], cytoplasmic (Gpd1, P13707)

Metabolites:
CDP-DG(16:1(9Z)/18:1(11Z)); CDP-DG(18:1(9Z)/22:6(4Z,7Z,10Z,13Z,16Z,19Z)); CL(16:1(9Z)/18:1(11Z)/18:1(9Z)/22:6(4Z,7Z,10Z,13Z,16Z,19Z)); Coenzyme A; Cytidine monophosphate; Cytidine triphosphate; Dihydroxyacetone phosphate; Glycerol 3-phosphate; Hydrogen Ion; LPA(16:1(9Z)/0:0); NAD; NADH; PA(16:1(9Z)/18:1(11Z)); PG(16:1(9Z)/18:1(11Z)); PGP(16:1(9Z)/18:1(11Z)); Palmitoleyl-CoA; Phosphate; Pyrophosphate; Water; cis-Vaccenoyl-CoA

Reactions and transport:
1. NADH + Dihydroxyacetone phosphate + Hydrogen Ion => NAD + Glycerol 3-phosphate; enzyme: Glycerol-3-phosphate dehydrogenase [NAD(+)], cytoplasmic (Gpd1)
2. Palmitoleyl-CoA + Glycerol 3-phosphate => Coenzyme A + LPA(16:1(9Z)/0:0); enzyme: Glycerol-3-phosphate acyltransferase 1, mitochondrial (Gpam)
3. LPA(16:1(9Z)/0:0) + cis-Vaccenoyl-CoA => Coenzyme A + PA(16:1(9Z)/18:1(11Z)); enzyme: 1-acyl-sn-glycerol-3-phosphate acyltransferase epsilon (Agpat5)
4. Transport: PA(16:1(9Z)/18:1(11Z)) [Mitochondrial Outer Membrane] => PA(16:1(9Z)/18:1(11Z)) [Mitochondrial Inner Membrane]
5. PA(16:1(9Z)/18:1(11Z)) + Cytidine triphosphate => CDP-DG(16:1(9Z)/18:1(11Z)) + Pyrophosphate; enzyme: Phosphatidate cytidylyltransferase 2 (Cds2); EC 2.7.7.41
6. CDP-DG(16:1(9Z)/18:1(11Z)) + Glycerol 3-phosphate => Cytidine monophosphate + PGP(16:1(9Z)/18:1(11Z)); enzyme: CDP-diacylglycerol--glycerol-3-phosphate 3-phosphatidyltransferase, mitochondrial (Pgs1); EC 2.7.8.5
7. Water + PGP(16:1(9Z)/18:1(11Z)) => PG(16:1(9Z)/18:1(11Z)) + Phosphate; enzyme: Phosphatidylglycerophosphatase and protein-tyrosine phosphatase 1 (Ptpmt1)
8. CDP-DG(18:1(9Z)/22:6(4Z,7Z,10Z,13Z,16Z,19Z)) + PG(16:1(9Z)/18:1(11Z)) => Cytidine monophosphate + CL(16:1(9Z)/18:1(11Z)/18:1(9Z)/22:6(4Z,7Z,10Z,13Z,16Z,19Z)); enzyme: Cardiolipin synthase (CMP-forming) (Crls1)

Linked pathways:
Glycolysis via Dihydroxyacetone phosphate